Murein Biosynthesis in an organism or community that the file does not name
Subsystem of SRR9274786.asm1 (Gibbons-Lab/2021_microbiome_course_data), a genome-scale metabolic model of an organism or community that the file does not name. It holds 16 reactions and 10 genes.
The model file names no subsystems; reactions are grouped by the subsystem or pathway that their identifiers have in BiGG, VMH, KEGG or MetaCyc, so a group may be only a fragment of its pathway.

1. N-Acetylneuraminate pyruvate-lyase (ACNPLYS), EC 2.5.1.56
   N-Acetyl-D-mannosamine + H2O + Phosphoenolpyruvate ⇌ N-Acetylneuraminate + Phosphate  (cytosol)
   Genes: k141_421_6

2. Murein polymerizing transglycosylase (MPTG)
   2 Undecaprenyl-diphospho-N-acetylmuramoyl-(N-acetylglucosamine)-L-ala-D-glu-meso-2,6-diaminopimeloyl-D-ala-D-ala [cytosol] → 2 H+ [cytosol] + Two linked disacharide pentapeptide murein units (uncrosslinked, middle of chain) [periplasm] + 2 Undecaprenyl diphosphate [cytosol]
   Genes: k141_105_10 or k141_110_11 or k141_176_1 or k141_190_38 or k141_234_145 or (k141_110_11 and k141_190_38) or (k141_176_1 and k141_190_38) or (k141_190_38 and k141_234_145)

3. Murein crosslinking transpeptidase 1A:(A2pm->D-ala) (periplasm) (MCTP1App)
   Two linked disacharide pentapeptide murein units (uncrosslinked, middle of chain) → D-Alanine + Two disacharide linked murein units, pentapeptide crosslinked tetrapeptide (A2pm->D-ala) (middle of chain)  (periplasm)
   Genes: k141_105_10 or k141_145_35 or k141_176_1 or k141_190_34 or k141_234_145

4. Murein D,D-carboxypeptidase (murein5px4p) (periplasm) (MDDCP1pp), EC 3.4.16.4
   H2O + Two disacharide linked murein units, pentapeptide crosslinked tetrapeptide (A2pm->D-ala) (middle of chain) → D-Alanine + Two disacharide linked murein units, tetrapeptide corsslinked tetrapeptide (A2pm->D-ala) (middle of chain)  (periplasm)
   Genes: k141_245_16

5. Murein L,D-carboxypeptidase (murein5px4p) (periplasm) (MLDCP1App), EC 3.4.17.13
   H2O + Two disacharide linked murein units, pentapeptide crosslinked tetrapeptide (A2pm->D-ala) (middle of chain) → D-Alanyl-D-alanine + Two disacharide linked murein units, tripeptide crosslinked tetrapeptide (A2pm->D-ala) (middle of chain)  (periplasm)
   Genes: k141_78_4

6. Murein crosslinking transpeptidase 1B:(A2pm->A2pm) (periplasm) (MCTP1Bpp)
   Two linked disacharide pentapeptide murein units (uncrosslinked, middle of chain) → D-Alanyl-D-alanine + Two disacharide linked murein units, pentapeptide corsslinked tripeptide (A2pm->A2pm) (middle of chain)  (periplasm)
   Genes: k141_105_10 or k141_145_35 or k141_176_1 or k141_234_145 or k141_78_4

7. Murein L,D-carboxypeptidase (murein5px3p) (periplasm) (MLDCP3App), EC 3.4.17.13
   H2O + Two disacharide linked murein units, pentapeptide corsslinked tripeptide (A2pm->A2pm) (middle of chain) → D-Alanyl-D-alanine + Two disacharide linked murein units, tripeptide crosslinked tripeptide (A2pm->A2pm) (middle of chain)  (periplasm)
   Genes: k141_78_4

8. Murein D,D-carboxypeptidase (murein5p5p) (periplasm) (MDDCP3pp), EC 3.4.16.4
   H2O + Two linked disacharide pentapeptide murein units (uncrosslinked, middle of chain) → D-Alanine + Two linked disacharide pentapeptide and tetrapeptide murein units (uncrosslinked, middle of chain)  (periplasm)
   Genes: k141_245_16

9. Murein D,D-carboxypeptidase (murein5p4p) (periplasm) (MDDCP4pp), EC 3.4.16.4
   H2O + Two linked disacharide pentapeptide and tetrapeptide murein units (uncrosslinked, middle of chain) → D-Alanine + Two linked disacharide tetrapeptide murein units (uncrosslinked, middle of chain)  (periplasm)
   Genes: k141_245_16

10. Murein L,D-carboxypeptidase (murein4p4p) (periplasm) (MLDCP1Bpp), EC 3.4.17.13
   H2O + Two linked disacharide tetrapeptide murein units (uncrosslinked, middle of chain) → D-Alanine + Two linked disacharide tetrapeptide and tripeptide murein units (uncrosslinked, middle of chain)  (periplasm)
   Genes: k141_78_4

11. Murein L,D-carboxypeptidase (murein4p3p) (periplasm) (MLDCP2Bpp), EC 3.4.17.13
   H2O + Two linked disacharide tetrapeptide and tripeptide murein units (uncrosslinked, middle of chain) → D-Alanine + Two linked disacharide tripeptide murein units (uncrosslinked, middle of chain)  (periplasm)
   Genes: k141_78_4

12. Murein L,D-carboxypeptidase (murein5p5p) (periplasm) (MLDCP2App), EC 3.4.17.13
   H2O + Two linked disacharide pentapeptide murein units (uncrosslinked, middle of chain) → D-Alanyl-D-alanine + Two linked disacharide pentapeptide and tripeptide murein units (uncrosslinked, middle of chain)  (periplasm)
   Genes: k141_78_4

13. Murein D,D-carboxypeptidase (murein5p3p) (periplasm) (MDDCP5pp), EC 3.4.16.4
   H2O + Two linked disacharide pentapeptide and tripeptide murein units (uncrosslinked, middle of chain) → D-Alanine + Two linked disacharide tetrapeptide and tripeptide murein units (uncrosslinked, middle of chain)  (periplasm)
   Genes: k141_245_16

14. Murein polymerizing transglycosylase 2 (three linked units) (MPTG2)
   Two linked disacharide pentapeptide murein units (uncrosslinked, middle of chain) [periplasm] + Undecaprenyl-diphospho-N-acetylmuramoyl-(N-acetylglucosamine)-L-ala-D-glu-meso-2,6-diaminopimeloyl-D-ala-D-ala [cytosol] → H+ [cytosol] + Three linked disacharide pentapeptide murein units (uncrosslinked, middle of chain) [periplasm] + Undecaprenyl diphosphate [cytosol]
   Genes: k141_105_10 or k141_110_11 or k141_176_1 or k141_190_38 or k141_234_145 or (k141_110_11 and k141_190_38) or (k141_176_1 and k141_190_38) or (k141_190_38 and k141_234_145)

15. Murein crosslinking transpeptidase 1A:(A2pm->D-ala) (periplasm) (MCTP2App)
   Three linked disacharide pentapeptide murein units (uncrosslinked, middle of chain) → 2 D-Alanine + Three disacharide linked murein units (pentapeptide crosslinked tetrapeptide (A2pm->D-ala) tetrapeptide corsslinked tetrapeptide (A2pm->D-ala)) (middle of chain)  (periplasm)
   Genes: k141_105_10 or k141_145_35 or k141_176_1 or k141_190_34 or k141_234_145

16. Murein D,D-carboxypeptidase (murein5px4px4p) (periplasm) (MDDCP2pp), EC 3.4.16.4
   H2O + Three disacharide linked murein units (pentapeptide crosslinked tetrapeptide (A2pm->D-ala) tetrapeptide corsslinked tetrapeptide (A2pm->D-ala)) (middle of chain) → D-Alanine + Three disacharide linked murein units (tetrapeptide crosslinked tetrapeptide (A2pm->D-ala) & tetrapeptide corsslinked tetrapeptide (A2pm->D-ala)) (middle of chain)  (periplasm)
   Genes: k141_245_16